One subsystem of Path2Models BMID000000141689, a genome-scale metabolic model of Campylobacter jejuni subsp. jejuni serotype O:2 (strain NCTC 11168): 26 reactions and 15 genes.
The model assigns no subsystems; reactions are grouped by the KEGG pathway of their KEGG reaction, so a group may be only a fragment of its pathway. Arrows are two-way because the pipeline did not curate directions.

1. ATP:L-aspartate 4-phosphotransferase, EC 2.7.2.4
   ATP + L-aspartate(1-) <=> 4-phosphonato-L-aspartic acid(2-) + ADP  (intracellular)
   Genes: lysC

2. L-Aspartate-4-semialdehyde:NADP+ oxidoreductase (phosphorylating), EC 1.2.1.11
   H(+) + 4-phosphonato-L-aspartic acid(2-) + NADPH <=> L-aspartate 4-semialdehyde + NADP(+) + phosphate  (intracellular)
   Genes: asd

3. L-Homoserine:NAD+ oxidoreductase, EC 1.1.1.3
   H(+) + NADH(2-) + L-aspartate 4-semialdehyde <=> L-homoserine zwitterion + NAD(+)  (intracellular)
   Genes: hom

4. L-homoserine:NADP+ oxidoreductase, EC 1.1.1.3
   H(+) + L-aspartate 4-semialdehyde + NADPH <=> L-homoserine zwitterion + NADP(+)  (intracellular)
   Genes: hom

5. Succinyl-CoA:L-homoserine O-succinyltransferase, EC 2.3.1.46
   CoA + O-succinyl-L-homoserinate(1-) <=> L-homoserine zwitterion + succinyl-CoA(5-)  (intracellular)
   Genes: metA

6. 3-Mercaptolactate:NAD+ oxidoreductase, EC 1.1.1.27
   H(+) + NADH(2-) + 3-mercaptopyruvate <=> NAD(+) + 3-Mercaptolactate  (intracellular)
   Genes: ldh

7. Methylthioadenosine methylthioribohydrolase, EC 3.2.2.16, 3.2.2.9
   adenine + 5-S-methyl-5-thio-alpha-D-ribofuranose <=> 5'-S-methyl-5'-thioadenosine + H2O  (intracellular)
   Genes: pfs

8. L-cystathionine L-homocysteine-lyase (deaminating; pyruvate-forming), EC 4.4.1.8
   H2O + L-cystathionine dizwitterion <=> homocysteine zwitterion + NH4(+) + pyruvate  (intracellular)
   Genes: Cj1393

9. 5-Methyltetrahydropteroyltri-L-glutamate:L-homocysteine S-methyltransferase, EC 2.1.1.14
   homocysteine zwitterion + 5-methyltetrahydropteroyltri-L-glutamate(4-) <=> tetrahydropteroyltri-L-glutamate(4-) + L-methionine zwitterion  (intracellular)
   Genes: metE

10. ATP:L-methionine S-adenosyltransferase, EC 2.5.1.6
   H2O + ATP + L-methionine zwitterion <=> diphosphate(3-) + S-adenosyl-L-methionine + phosphate  (intracellular)
   Genes: metK

11. S-Adenosyl-L-methionine:L-homocysteine S-methyltransferase, EC 2.1.1.-, 2.1.1.10
   H(+) + S-adenosyl-L-homocysteine + L-methionine zwitterion <=> homocysteine zwitterion + S-adenosyl-L-methionine  (intracellular)
   Genes: metE

12. S-(5-deoxy-D-ribos-5-yl)-L-homocysteine homocysteine-lyase [(4S)-4,5-dihydroxypentan-2,3-dione-forming], EC 4.4.1.21
   homocysteine zwitterion + (S)-4,5-dihydroxypentane-2,3-dione <=> S-(5-deoxy-D-ribos-5-yl)-L-homocysteine zwitterion  (intracellular)
   Genes: Cj1198

13. S-Adenosyl-L-homocysteine homocysteinylribohydrolase, EC 3.2.2.9
   adenine + S-(5-deoxy-D-ribos-5-yl)-L-homocysteine zwitterion <=> S-adenosyl-L-homocysteine + H2O  (intracellular)
   Genes: pfs

14. O-acetyl-L-homoserine:hydrogen sulfide S-(3-amino-3-carboxypropyl)transferase, EC 2.5.1.49, 4.2.99.10, 4.2.99.8
   O-acetyl-L-homoserine zwitterion + hydrogen sulfide <=> homocysteine zwitterion + acetate  (intracellular)
   Genes: metB

15. O3-acetyl-L-serine:hydrogen-sulfide 2-amino-2-carboxyethyltransferase, EC 2.5.1.47, 2.5.1.49, 2.5.1.65, 4.2.99.8
   acetate + L-cysteine zwitterion <=> O-acetyl-L-serine zwitterion + hydrogen sulfide  (intracellular)
   Genes: cysM

16. acetyl-CoA:L-serine O-acetyltransferase, EC 2.3.1.30
   CoA + O-acetyl-L-serine zwitterion <=> acetyl-CoA(4-) + L-serine  (intracellular)
   Genes: cysE

17. L-Serine hydro-lyase, EC 4.3.1.17
   2-aminoacrylic acid + H2O <=> L-serine  (intracellular)
   Genes: sdaA

18. L-Cysteine hydrogen-sulfide-lyase (deaminating; pyruvate-forming), EC 4.1.99.1, 4.4.1.1, 4.4.1.8
   H2O + L-cysteine zwitterion <=> H(+) + NH4(+) + pyruvate + hydrogen sulfide  (intracellular)
   Genes: Cj1393

19. L-Cystine L-Cysteine-lyase (deaminating), EC 4.4.1.1, 4.4.1.8
   H2O + L-cystine zwitterion <=> NH4(+) + pyruvate + 3-disulfanyl-L-alanine zwitterion  (intracellular)
   Genes: Cj1393

20. O-acetyl-L-homoserine acetate-lyase (L-homocysteine forming), EC 2.5.1.49
   H(+) + thioredoxin + trioxidosulfanidosulfate(1-) + O-acetyl-L-homoserine zwitterion <=> homocysteine zwitterion + thioredoxin disulfide + acetate + HSO(3)(-)  (intracellular)
   Genes: metB

21. 5-Methyltetrahydrofolate:L-homocysteine S-methyltransferase, EC 2.1.1.13, 2.1.1.14
   L-methionine zwitterion + (6S)-5,6,7,8-tetrahydrofolate <=> homocysteine zwitterion + 5-methyltetrahydrofolate(2-)  (intracellular)
   Genes: metE

22. Trimethylaminoacetate:L-homosysteine S-methyltransferase, EC 2.1.1.5
   homocysteine zwitterion + betaine <=> N,N-dimethylglycine zwitterion + L-methionine zwitterion  (intracellular)
   Genes: metE

23. L-cysteate:2-oxoglutarate aminotransferase, EC 2.6.1.1
   2-oxoglutarate + L-cysteate(1-) <=> 3-sulfonatopyruvate(2-) + L-glutamate  (intracellular)
   Genes: aspB

24. 3-sulfino-L-alanine:2-oxoglutarate aminotransferase, EC 2.6.1.-, 2.6.1.1
   2-oxoglutarate + 3-sulfino-L-alanine <=> 3-sulfinyl-pyruvate + L-glutamate  (intracellular)
   Genes: aspB

25. L-Cysteine:2-oxoglutarate aminotransferase, EC 2.6.1.1, 2.6.1.3
   2-oxoglutarate + L-cysteine zwitterion <=> 3-mercaptopyruvate + L-glutamate  (intracellular)
   Genes: aspB

26. L-cysteine:2-oxoglutarate aminotransferase, EC 2.6.1.1
   2-oxoglutarate + L-cysteine zwitterion <=> 3-mercaptopyruvate + glutamate(1-)  (intracellular)
   Genes: aspB

Subsystem: Cysteine and methionine metabolism